Path2Models BMID000000141040: Purine metabolism
Organism: Salinibacter ruber (strain DSM 13855 / M31)
81 reactions and 93 genes.
The model assigns no subsystems; reactions are grouped by the KEGG pathway of their KEGG reaction, so a group may be only a fragment of its pathway. Arrows are two-way because the pipeline did not curate directions.

reaction | equation | compartment | EC | gene rule | PMID
ATP:pyruvate 2-O-phosphotransferase | pyruvate + ATP <=> H(+) + ADP + phosphoenolpyruvate | intracellular | 2.7.1.40 | SRU_1027 or SRU_1075 or SRU_1138 or MetaCyc_GCIK_2929_MONOMER | -
GTP:pyruvate 2-O-phosphotransferase | H(+) + pyruvate + GTP <=> H(+) + GDP(2-) + phosphoenolpyruvate | intracellular | 2.7.1.40 | SRU_1027 or SRU_1075 | -
2'-Deoxyguanosine 5'-diphosphate:oxidized-thioredoxin 2'-oxidoreductase | thioredoxin + GDP(2-) <=> thioredoxin disulfide + H2O + dGDP | intracellular | 1.17.4.1 | SRU_0131 or SRU_0132 or SRU_0300 | -
ATP:dGMP phosphotransferase | dGDP + ADP <=> ATP + dGMP(2-) | intracellular | 2.7.4.12, 2.7.4.8 | SRU_0030 or MetaCyc_GCIK_2460_MONOMER | -
2'-Deoxyguanosine 5'-monophosphate phosphohydrolase | H2O + dGMP(2-) <=> 2'-deoxyguanosine + phosphate | intracellular | 3.1.3.2, 3.1.3.31, 3.1.3.5, 3.1.3.6, 3.6.1.11 | SRU_1842 | -
Deoxyguanosine:orthophosphate ribosyltransferase | guanine + 2-deoxy-alpha-D-ribose 1-phosphate(2-) <=> 2'-deoxyguanosine + phosphate | intracellular | 2.4.2.1, 2.4.2.4 | SRU_0692 or SRU_2131 or MetaCyc_GCIK_2907_MONOMER or MetaCyc_GCIK_2908_MONOMER | -
ATP:deoxyguanosine 5'-phosphotransferase | H(+) + dGMP(2-) + ADP <=> ATP + 2'-deoxyguanosine | intracellular | 2.7.1.113, 2.7.1.74 | SRU_1842 | -
2'-Deoxyguanosine 5'-triphosphate diphosphohydrolase | H2O + dGTP(3-) <=> H(+) + diphosphate(3-) + dGMP(2-) | intracellular | 3.5.4.25, 3.6.1.-, 3.6.1.19, 3.6.1.23, 3.6.1.55, 3.6.1.56 | SRU_1112 or SRU_1172 | -
5-phosphoribosylamine:diphosphate phospho-alpha-D-ribosyltransferase (glutamate-amidating) | H2O + L-glutamine zwitterion + 5-phosphoribosyl diphosphate <=> diphosphate(3-) + 5-phosphonato-D-ribosylaminium(1-) + L-glutamate | intracellular | 2.4.2.14 | SRU_0897 or MetaCyc_GCIK_2914_MONOMER | -
Xanthosine-5'-phosphate:L-glutamine amido-ligase (AMP-forming) | H2O + 5'-xanthylate(2-) + ATP + L-glutamine zwitterion <=> 2 H(+) + diphosphate(3-) + GMP(3-) + AMP + L-glutamate | intracellular | 6.3.4.1, 6.3.5.2 | SRU_0975 or SRU_2075 or MetaCyc_GCIK_2475_MONOMER or MetaCyc_GCIK_2476_MONOMER or MetaCyc_GCIK_2477_MONOMER or MetaCyc_GCIK_2478_MONOMER | -
5'-Phosphoribosylformylglycinamide:L-glutamine amido-ligase (ADP-forming) | H2O + ATP + L-glutamine zwitterion + N(2)-formyl-N(1)-(5-phospho-D-ribosyl)glycinamide(2-) <=> H(+) + 2-(Formamido)-N1-(5-prime-phosphoribosyl)acetamidine + ADP + L-glutamate + phosphate | intracellular | 6.3.5.3 | SRU_0521 or SRU_0963 or SRU_2656 or MetaCyc_GCIK_2917_MONOMER or MetaCyc_GCIK_2918_MONOMER or MetaCyc_GCIK_2921_MONOMER | -
2-(Formamido)-N1-(5-phosphoribosyl)acetamidine cyclo-ligase (ADP-forming) | H(+) + ATP + 2-(Formamido)-N1-(5-prime-phosphoribosyl)acetamidine <=> H(+) + 5-amino-1-(5-phosphonato-D-ribosyl)imidazol-3-ium + ADP + phosphate | intracellular | 6.3.3.1 | SRU_1479 or MetaCyc_GCIK_2919_MONOMER | -
5-amino-1-(5-phospho-D-ribosyl)imidazole:carbon-dioxide ligase (ADP-forming) | 2 H(+) + 5-carboxylatoamino-1-(5-O-phosphonato-D-ribosyl)imidazole(3-) + ADP + phosphate <=> ATP + 5-amino-1-(5-phosphonato-D-ribosyl)imidazol-3-ium + bicarbonate | intracellular | 6.3.4.18 | SRU_1620 | -
1-(5-phospho-D-ribosyl)-5-amino-4-imidazolecarboxylate carboxy-lyase | 2 H(+) + 5-amino-1-(5-phosphonato-D-ribosyl)imidazole-4-carboxylate <=> CO(2) + 5-amino-1-(5-phosphonato-D-ribosyl)imidazol-3-ium | intracellular | 4.1.1.21 | MetaCyc_GCIK_2913_MONOMER or MetaCyc_GCIK_2916_MONOMER | -
ATP:carbamate phosphotransferase | 2 H(+) + carbamoyl phosphate(2-) + ADP <=> CO(2) + NH4(+) + ATP | intracellular | 2.7.2.2 | - | -
Deoxyadenosine aminohydrolase | H(+) + H2O + 2'-deoxyadenosine <=> NH4(+) + 2'-deoxyinosine | intracellular | 3.5.4.17, 3.5.4.4 | SRU_0673 or MetaCyc_GCIK_2047_MONOMER | -
Deoxyinosine:orthophosphate ribosyltransferase | hypoxanthine + 2-deoxy-alpha-D-ribose 1-phosphate(2-) <=> phosphate + 2'-deoxyinosine | intracellular | 2.4.2.1, 2.4.2.4 | SRU_0692 or SRU_2131 or MetaCyc_GCIK_2907_MONOMER or MetaCyc_GCIK_2908_MONOMER | -
Adenosine aminohydrolase | H(+) + H2O + adenosine <=> NH4(+) + inosine | intracellular | 3.5.4.4 | SRU_0673 or MetaCyc_GCIK_2047_MONOMER | -
Inosine 5'-monophosphate phosphohydrolase | inosine + phosphate <=> IMP(2-) + H2O | intracellular | 3.1.3.1, 3.1.3.31, 3.1.3.5 | SRU_1842 | -
IMP:L-aspartate ligase (GDP-forming) | H(+) + IMP(2-) + L-aspartate(1-) + GTP <=> 2 H(+) + GDP(2-) + N(6)-(1,2-dicarboxylatoethyl)-AMP(4-) + phosphate | intracellular | 6.3.4.4 | SRU_1827 or MetaCyc_GCIK_2909_MONOMER | -
N6-(1,2-dicarboxyethyl)AMP AMP-lyase (fumarate-forming) | AMP + fumarate(2-) <=> N(6)-(1,2-dicarboxylatoethyl)-AMP(4-) | intracellular | 4.3.2.2 | SRU_0386 or MetaCyc_GCIK_2910_MONOMER | -
ATP:GMP phosphotransferase | H(+) + GMP(3-) + ATP <=> GDP(2-) + ADP | intracellular | 2.7.4.8 | SRU_0030 or MetaCyc_GCIK_2460_MONOMER | -
guanosine-3',5'-bis(diphosphate) 3'-diphosphohydrolase | H(+) + guanosine 3',5'-bis(diphosphate) + H2O <=> diphosphate(3-) + GDP(2-) | intracellular | 3.1.7.2 | SRU_1062 or MetaCyc_GCIK_3122_MONOMER | -
polyribonucleotide:phosphate guanylyltransferase | A 3'-phosphopolynucleotide + phosphate <=> GDP(2-) + A 3'-phosphopolynucleotide | intracellular | 2.7.7.8 | SRU_1773 | -
polyribonucleotide:phosphate adenylyltransferase | A 3'-phosphopolynucleotide + phosphate <=> A 3'-phosphopolynucleotide + ADP | intracellular | 2.7.7.8 | SRU_1773 | -
ATP:polynucleotide adenylyltransferase | ATP + A 3'-phosphopolynucleotide <=> diphosphate(3-) + A 3'-phosphopolynucleotide | intracellular | 2.7.7.19, 2.7.7.48, 2.7.7.6 | SRU_1060 or SRU_1757 or SRU_1758 | -
GTP:RNA guanylyltransferase (DNA-directed) | A 3'-phosphopolynucleotide + GTP <=> diphosphate(3-) + A 3'-phosphopolynucleotide | intracellular | 2.7.7.48, 2.7.7.6 | SRU_1060 or SRU_1757 or SRU_1758 | -
Deoxyadenosine 5'-triphosphate:DNA deoxynucleotidyltransferase (DNA-directed) | diphosphate(3-) + DNA <=> dATP + DNA | intracellular | 2.7.7.7 | SRU_0002 or SRU_0498 or SRU_0857 or SRU_0950 or SRU_0979 or SRU_1441 or SRU_1635 or SRU_2557 | -
ATP:dADP phosphotransferase | ATP + dADP <=> dATP + ADP | intracellular | 2.7.4.6 | SRU_1075 or SRU_1027 or MetaCyc_GCIK_2738_MONOMER | -
dATP:pyruvate 2-O-phosphotransferase | pyruvate + dATP <=> H(+) + dADP + phosphoenolpyruvate | intracellular | 2.7.1.40 | SRU_1027 or SRU_1075 | -
2'-Deoxyadenosine 5'-diphosphate:oxidized-thioredoxin 2'-oxidoreductase | thioredoxin + ADP <=> thioredoxin disulfide + H2O + dADP | intracellular | 1.17.4.1 | SRU_0131 or SRU_0132 or SRU_0300 | -
ATP:dAMP phosphotransferase | dADP + ADP <=> ATP + dAMP | intracellular | 2.7.4.11, 2.7.4.3 | SRU_1875 | -
2'-Deoxyadenosine 5'-monophosphate phosphohydrolase | H2O + dAMP <=> 2'-deoxyadenosine + phosphate | intracellular | 3.1.3.5 | SRU_1842 | -
Deoxyadenosine:orthophosphate ribosyltransferase | adenine + 2-deoxy-alpha-D-ribose 1-phosphate(2-) <=> 2'-deoxyadenosine + phosphate | intracellular | 2.4.2.1, 2.4.2.4 | SRU_0692 or SRU_2131 or MetaCyc_GCIK_2907_MONOMER or MetaCyc_GCIK_2908_MONOMER | -
ATP:deoxyadenosine 5'-phosphotransferase | H(+) + dAMP + ADP <=> ATP + 2'-deoxyadenosine | intracellular | 2.7.1.74, 2.7.1.76 | SRU_1842 or MetaCyc_GCIK_1133_MONOMER | -
dGTP:pyruvate 2-O-phosphotransferase | pyruvate + dGTP(3-) <=> H(+) + dGDP + phosphoenolpyruvate | intracellular | 2.7.1.40 | SRU_1027 or SRU_1075 | -
ATP:dGDP phosphotransferase | H(+) + ATP + dGDP <=> dGTP(3-) + ADP | intracellular | 2.7.4.6 | SRU_1075 or SRU_1027 or MetaCyc_GCIK_2738_MONOMER | -
Deoxyguanosine 5'-triphosphate:DNA deoxynucleotidyltransferase (DNA-directed) | diphosphate(3-) + DNA <=> dGTP(3-) + DNA | intracellular | 2.7.7.7 | SRU_0002 or SRU_0498 or SRU_0857 or SRU_0950 or SRU_0979 or SRU_1441 or SRU_1635 or SRU_2557 | -
Xanthosine-5'-phosphate:ammonia ligase (AMP-forming) | 2 H(+) + diphosphate(3-) + GMP(3-) + AMP <=> NH4(+) + 5'-xanthylate(2-) + ATP | intracellular | 6.3.4.1, 6.3.5.2 | SRU_0975 or SRU_2075 or MetaCyc_GCIK_2476_MONOMER or MetaCyc_GCIK_2477_MONOMER | -
Adenine aminohydrolase | H(+) + adenine + H2O <=> NH4(+) + hypoxanthine | intracellular | 3.5.4.2 | SRU_2375 or MetaCyc_GCIK_2048_MONOMER | -
IMP:diphosphate phospho-D-ribosyltransferase | hypoxanthine + 5-phosphoribosyl diphosphate <=> diphosphate(3-) + IMP(2-) | intracellular | 2.4.2.8 | SRU_1710 or MetaCyc_GCIK_2525_MONOMER | -
IMP:NAD+ oxidoreductase | H(+) + NADH(2-) + 5'-xanthylate(2-) <=> IMP(2-) + H2O + NAD(+) | intracellular | 1.1.1.205 | SRU_1496 or MetaCyc_GCIK_816_MONOMER or MetaCyc_GCIK_642_MONOMER or MetaCyc_GCIK_2479_MONOMER | -
Inosine 5'-triphosphate pyrophosphohydrolase | H2O + ITP(3-) <=> H(+) + diphosphate(3-) + IMP(2-) | intracellular | 3.6.1.-, 3.6.1.19, 3.6.1.8 | SRU_1112 or SRU_1172 | -
IMP 1,2-hydrolase (decyclizing) | IMP(2-) + H2O <=> 5-formamido-1-(5-phospho-D-ribosyl)imidazole-4-carboxamide(2-) | intracellular | 2.1.2.3, 3.5.4.10 | SRU_1639 | -
10-Formyltetrahydrofolate:5'-phosphoribosyl-5-amino-4-imidazolecarboxamide formyltransferase | 10-formyltetrahydrofolate(2-) + 5-amino-1-(5-phospho-D-ribosyl)imidazole-4-carboxamide(2-) <=> 5-formamido-1-(5-phospho-D-ribosyl)imidazole-4-carboxamide(2-) + (6S)-5,6,7,8-tetrahydrofolate | intracellular | 2.1.2.3 | SRU_1639 or SRU_1638 or MetaCyc_GCIK_2915_MONOMER | -
5-formaminoimidazole-4-carboxamide-1-beta-D-ribofuranosyl 5'-monophosphate synthetase | ATP + 5-amino-1-(5-phospho-D-ribosyl)imidazole-4-carboxamide(2-) + formate <=> 5-formamido-1-(5-phospho-D-ribosyl)imidazole-4-carboxamide(2-) + ADP + phosphate | intracellular | 6.3.4.- | SRU_1639 | -
10-Formyltetrahydrofolate:5'-phosphoribosylglycinamide formyltransferase | H(+) + N(2)-formyl-N(1)-(5-phospho-D-ribosyl)glycinamide(2-) + (6S)-5,6,7,8-tetrahydrofolate <=> 10-formyltetrahydrofolate(2-) + N(1)-(5-phospho-D-ribosyl)glycinamide(1-) | intracellular | 2.1.2.2 | SRU_1638 or SRU_1639 or MetaCyc_GCIK_2920_MONOMER | -
5-Phospho-D-ribosylamine:glycine ligase (ADP-forming) | H(+) + N(1)-(5-phospho-D-ribosyl)glycinamide(1-) + ADP + phosphate <=> glycine + ATP + 5-phosphonato-D-ribosylaminium(1-) | intracellular | 6.3.4.13 | SRU_1862 or MetaCyc_GCIK_2912_MONOMER | -
5'-Inosinate phosphoribohydrolase | hypoxanthine + D-ribose 5-phosphate <=> IMP(2-) + H2O | intracellular | 3.2.2.12 | SRU_1710 | -
XMP:pyrophosphate phosphoribosyltransferase | 9H-xanthine + 5-phosphoribosyl diphosphate <=> diphosphate(3-) + 5'-xanthylate(2-) | intracellular | 2.4.2.22, 2.4.2.8 | SRU_1710 | -
GMP:diphosphate 5-phospho-alpha-D-ribosyltransferase | guanine + 5-phosphoribosyl diphosphate <=> diphosphate(3-) + GMP(3-) | intracellular | 2.4.2.22, 2.4.2.7, 2.4.2.8 | SRU_1710 or MetaCyc_GCIK_2525_MONOMER | -
Guanosine 5'-monophosphate phosphohydrolase | guanosine + phosphate <=> GMP(3-) + H2O | intracellular | 3.1.3.1, 3.1.3.2, 3.1.3.25, 3.1.3.31, 3.1.3.5, 3.1.3.6, 3.6.1.11 | SRU_1842 | -
GTP diphosphohydrolase (diphosphate-forming) | H2O + GTP <=> H(+) + diphosphate(3-) + GMP(3-) | intracellular | 3.5.4.25, 3.6.1.19, 3.6.1.55, 3.6.1.8, 3.6.1.9 | SRU_1112 or SRU_1172 | -
ATP:sulfate adenylyltransferase | H(+) + ATP + sulfate <=> diphosphate(3-) + adenosine 5'-phosphosulfate | intracellular | 2.7.7.4 | SRU_0580 or SRU_0581 or MetaCyc_GCIK_2233_MONOMER or MetaCyc_GCIK_2237_MONOMER | -
ATP:adenylylsulfate 3'-phosphotransferase | H(+) + 3'-phosphoadenosine-5'-phosphosulfate + ADP <=> adenosine 5'-phosphosulfate + ATP | intracellular | 2.7.1.25 | SRU_0581 or SRU_1326 | -
XTP pyrophosphohydrolase | H(+) + diphosphate(3-) + 5'-xanthylate(2-) <=> XTP(3-) + H2O | intracellular | 3.6.1.-, 3.6.1.19 | SRU_1112 or SRU_1172 | -
2'-Deoxyinosine-5'-triphosphate pyrophosphohydrolase | dITP + H2O <=> H(+) + diphosphate(3-) + dIMP | intracellular | 3.6.1.-, 3.6.1.19 | SRU_1112 or SRU_1172 | -
AMP:diphosphate phospho-D-ribosyltransferase | adenine + 5-phosphoribosyl diphosphate <=> diphosphate(3-) + AMP | intracellular | 2.4.2.7, 2.4.2.8 | - | -
Xanthosine 5'-phosphate phosphohydrolase | H2O + 5'-xanthylate(2-) <=> xanthosine + phosphate | intracellular | 3.1.3.5 | SRU_1842 | -
Xanthosine:orthophosphate ribosyltransferase | 9H-xanthine + alpha-D-ribose 1-phosphate(2-) <=> xanthosine + phosphate | intracellular | 2.4.2.-, 2.4.2.1 | SRU_0692 or SRU_2131 or MetaCyc_GCIK_2907_MONOMER or MetaCyc_GCIK_2908_MONOMER | -
inosine:phosphate alpha-D-ribosyltransferase | hypoxanthine + alpha-D-ribose 1-phosphate(2-) <=> inosine + phosphate | intracellular | 2.4.2.1, 2.4.2.15, 2.4.2.44 | SRU_0692 or SRU_2131 | -
ATP:GDP phosphotransferase | H(+) + GTP + ADP <=> ATP + GDP(2-) | intracellular | 2.7.4.6, 2.7.4.8 | SRU_1075 or SRU_1027 or MetaCyc_GCIK_2738_MONOMER | -
GTP phosphohydrolase | H(+) + H2O + GTP <=> H(+) + GDP(2-) + phosphate | intracellular | 3.6.1.15, 3.6.1.3, 3.6.1.5, 3.6.5.-, 3.6.5.1, 3.6.5.2, 3.6.5.3, 3.6.5.4, 3.6.5.5, 3.6.5.6, 3.6.5.n1 | MetaCyc_GCIK_2402_MONOMER | -
ATP:D-ribose-5-phosphate diphosphotransferase | H(+) + AMP + 5-phosphoribosyl diphosphate <=> ATP + D-ribose 5-phosphate | intracellular | 2.7.6.1 | SRU_0459 or SRU_0815 or MetaCyc_GCIK_2891_MONOMER or MetaCyc_GCIK_2892_MONOMER | -
ADP-ribose ribophosphohydrolase | H2O + ADP-D-ribose <=> 2 H(+) + AMP + D-ribose 5-phosphate | intracellular | 3.6.1.-, 3.6.1.13, 3.6.1.21, 3.6.1.53 | SRU_2115 or MetaCyc_GCIK_2761_MONOMER | -
D-Ribose 1,5-phosphomutase | alpha-D-ribose 1-phosphate(2-) <=> D-ribose 5-phosphate | intracellular | 5.4.2.2, 5.4.2.7 | - | -
1-(5'-Phosphoribosyl)-5-amino-4-(N-succinocarboxamide)-imidazole AMP-lyase | (2S)-2-[5-amino-1-(5-O-phosphonato-beta-D-ribosyl)imidazole-4-carboxamido]succinate <=> 5-amino-1-(5-phospho-D-ribosyl)imidazole-4-carboxamide(2-) + fumarate(2-) | intracellular | 4.3.2.2 | SRU_0386 or MetaCyc_GCIK_2910_MONOMER | -
1-(5-Phosphoribosyl)-5-amino-4-carboxyimidazole:L-aspartate ligase (ADP-forming) | H(+) + (2S)-2-[5-amino-1-(5-O-phosphonato-beta-D-ribosyl)imidazole-4-carboxamido]succinate + ADP + phosphate <=> ATP + L-aspartate(1-) + 5-amino-1-(5-phosphonato-D-ribosyl)imidazole-4-carboxylate | intracellular | 6.3.2.6 | SRU_1514 or MetaCyc_GCIK_2911_MONOMER | -
5-carboxyamino-1-(5-phospho-D-ribosyl)imidazole carboxymutase | 5-amino-1-(5-phosphonato-D-ribosyl)imidazole-4-carboxylate <=> 5-carboxylatoamino-1-(5-O-phosphonato-D-ribosyl)imidazole(3-) | intracellular | 5.4.99.18 | SRU_1621 | -
ATP:ADP phosphatransferase | ATP + ADP <=> ATP + ADP | intracellular | 2.4.2.12, 2.7.4.6, 3.6.4.10 | SRU_1075 or SRU_1027 | -
ATP:AMP phosphotransferase | AMP + ATP <=> 2 ADP | intracellular | 2.7.4.3 | SRU_1875 or MetaCyc_GCIK_2051_MONOMER | -
ATP:IDP phosphotransferase | H(+) + ATP + IDP <=> ITP(3-) + ADP | intracellular | 2.7.4.6 | SRU_1075 | -
guanosine 3'-diphosphate 5'-triphosphate 5'-phosphohydrolase | 2 H(+) + guanosine 3',5'-bis(diphosphate) + phosphate <=> H(+) + guanosine 3'-diphosphate 5'-triphosphate + H2O | intracellular | 3.6.1.11, 3.6.1.40 | SRU_0822 or SRU_1442 | -
ATP:GTP 3'-diphosphotransferase | H(+) + AMP + guanosine 3'-diphosphate 5'-triphosphate <=> ATP + GTP | intracellular | 2.7.6.5 | - | -
ATP:dIDP phosphotransferase | dIDP + ATP <=> dITP + ADP | intracellular | 2.7.4.6 | SRU_1075 | -
ATP:adenosine 5'-phosphotransferase | H(+) + AMP + ADP <=> adenosine + ATP | intracellular | 2.7.1.20, 2.7.1.74 | SRU_1842 | -
Adenosine 5'-monophosphate phosphohydrolase | adenosine + phosphate <=> AMP + H2O | intracellular | 3.1.3.1, 3.1.3.2, 3.1.3.31, 3.1.3.5, 3.1.3.6, 3.6.1.11, 3.6.1.5, 3.6.1.9 | SRU_1842 | -
Adenosine:phosphate alpha-D-ribosyltransferase | adenosine + phosphate <=> adenine + alpha-D-ribose 1-phosphate(2-) | intracellular | 2.4.2.1, 2.4.2.28 | SRU_0692 or SRU_2131 | -
Adenosine ribohydrolase | H2O + adenosine <=> adenine + beta-D-ribose | intracellular | 3.2.2.1, 3.2.2.7, 3.2.2.8 | SRU_0692 or SRU_2131 | -
guanosine:phosphate alpha-D-ribosyltransferase | guanine + alpha-D-ribose 1-phosphate(2-) <=> guanosine + phosphate | intracellular | 2.4.2.1, 2.4.2.15 | SRU_0692 or SRU_2131 | -
ATP phosphohydrolase | H2O + ATP <=> H(+) + ADP + phosphate | intracellular | 3.6.3.6 | MetaCyc_GCIK_525_MONOMER or MetaCyc_GCIK_3261_MONOMER or MetaCyc_GCIK_3262_MONOMER | -

Genes: SRU_1027, SRU_1075, SRU_1138, MetaCyc_GCIK_2929_MONOMER, SRU_0459, SRU_0815, MetaCyc_GCIK_2891_MONOMER, MetaCyc_GCIK_2892_MONOMER, SRU_0131, SRU_0132, SRU_0300, SRU_0897, MetaCyc_GCIK_2914_MONOMER, SRU_1862, MetaCyc_GCIK_2912_MONOMER, SRU_1638, SRU_1639, MetaCyc_GCIK_2920_MONOMER, SRU_1479, MetaCyc_GCIK_2919_MONOMER, MetaCyc_GCIK_2915_MONOMER, SRU_0386, MetaCyc_GCIK_2910_MONOMER, SRU_1514, MetaCyc_GCIK_2911_MONOMER, SRU_1773, SRU_1060, SRU_1757, SRU_1758, SRU_0002, SRU_0498, SRU_0857, SRU_0950, SRU_0979, SRU_1441, SRU_1635, SRU_2557, MetaCyc_GCIK_2738_MONOMER, SRU_1875, MetaCyc_GCIK_2051_MONOMER, SRU_1827, MetaCyc_GCIK_2909_MONOMER, SRU_1842, SRU_0673, MetaCyc_GCIK_2047_MONOMER, SRU_0692, SRU_2131, MetaCyc_GCIK_2907_MONOMER, MetaCyc_GCIK_2908_MONOMER, SRU_2375, MetaCyc_GCIK_2048_MONOMER, SRU_1496, MetaCyc_GCIK_816_MONOMER, MetaCyc_GCIK_642_MONOMER, MetaCyc_GCIK_2479_MONOMER, SRU_0975, SRU_2075, MetaCyc_GCIK_2476_MONOMER, MetaCyc_GCIK_2477_MONOMER, MetaCyc_GCIK_2475_MONOMER, MetaCyc_GCIK_2478_MONOMER, SRU_1710, MetaCyc_GCIK_2525_MONOMER, SRU_0030, MetaCyc_GCIK_2460_MONOMER, SRU_1062, MetaCyc_GCIK_3122_MONOMER, SRU_0822, SRU_1442, SRU_0580, SRU_0581, MetaCyc_GCIK_2233_MONOMER, MetaCyc_GCIK_2237_MONOMER, SRU_1326, SRU_0521, SRU_0963, SRU_2656, MetaCyc_GCIK_2917_MONOMER, MetaCyc_GCIK_2918_MONOMER, MetaCyc_GCIK_2921_MONOMER, SRU_1112, SRU_1172, SRU_2115, MetaCyc_GCIK_2761_MONOMER, SRU_1620, SRU_1621, MetaCyc_GCIK_1133_MONOMER, MetaCyc_GCIK_525_MONOMER, MetaCyc_GCIK_3261_MONOMER, MetaCyc_GCIK_3262_MONOMER, MetaCyc_GCIK_2913_MONOMER, MetaCyc_GCIK_2916_MONOMER, MetaCyc_GCIK_2402_MONOMER